Model Exported from COBRA Toolbox (emilpaulitz/PCM): porphyrin and chlorophyll metabolism
Organism: an organism or community that the file does not name
29 reactions and 27 genes.

- NADPH + Divinyl chlorophyllide a ⇌ NADP+ + H+, proton + Chlorophyllide a in the chloroplast. chlorophyllide-a:NADP+ oxidoreductase (EC 1.3.1.75), encoded by ATTanz_1_5G26230. KEGG R06272; MetaNetX MNXR192196.
- NADP+ + Chlorophyllide a ⇌ NADPH + H+, proton + Protochlorophyllide in the chloroplast. Chlorophyllide-a:NADP+ 7,8-oxidoreductase (EC 1.3.1.33), encoded by ATTanz_1_4G34620 or ATTanz_1_5G53940. KEGG R03845; MetaNetX MNXR148407.
- NADPH + H+, proton + L-Glutamyl-tRNA(Glu) ⇌ NADP+ + tRNA(Glu) + S-4-Amino-5-oxopentanoate in the chloroplast. L-glutamate-semialdehyde: NADP+ oxidoreductase(L-glutamyl-tRNA(Glu)-forming) (EC 1.2.1.70), no gene assigned. KEGG R04109; MetaNetX MNXR145077.
- S-4-Amino-5-oxopentanoate → 5-Aminolevulinate in the chloroplast. (S)-4-Amino-5-oxopentanoate 4,5-aminomutase (EC 5.4.3.8), encoded by ATTanz_1_3G44600 or ATTanz_1_5G63000. Rhea 14265, 14266; KEGG R02272; MetaNetX MNXR99850.
- 2 5-Aminolevulinate → 2 H2O, water + H+, proton + Porphobilinogen in the chloroplast. porphobilinogen synthase (EC 4.2.1.24), encoded by ATTanz_1_1G61840. Rhea 24064, 24065; KEGG R00036; MetaNetX MNXR103095.
- H2O, water + 4 Porphobilinogen → 4 Ammonia + Hydroxymethylbilane in the chloroplast. uroporphyrinogen I synthetase d0 (EC 2.5.1.61), encoded by ATTanz_1_5G16860. Rhea 13185, 13186; KEGG R00084; MetaNetX MNXR100658.
- Hydroxymethylbilane ⇌ H2O, water + Uroporphyrinogen_III in the chloroplast. URO-synthase_d0 (EC 4.2.1.75), encoded by ATTanz_1_2G26180. Rhea 18965, 18966; KEGG R03165; MetaNetX MNXR105139.
- H2O, water + Adenosine 5-triphosphate + Magnesium_cation + Protoporphyrin ⇌ Adenosine 5-diphosphate + Orthophosphate + 3 H+, proton + Magnesium_protoporphyrin in the chloroplast. Mg-protoporphyrin IX magnesio-lyase d0 (EC 6.6.1.1), encoded by (ATTanz_1_1G17360 and ATTanz_1_4G25930 and ATTanz_1_5G21360) or (ATTanz_1_1G17360 and ATTanz_1_5G21360 and ATTanz_1_5G45970). KEGG R03877; MetaNetX MNXR145692.
- NADP+ + Divinyl chlorophyllide a ⇌ NADPH + 3 H+, proton + Divinylprotochlorophyllide in the chloroplast. chlorophyllide-a:NADP+ 7,8-oxidoreductase (EC 1.3.1.33), encoded by ATTanz_1_4G34620 or ATTanz_1_5G53940. KEGG R06286; MetaNetX MNXR151308.
- NADPH + H+, proton + Divinylprotochlorophyllide → NADP+ + Protochlorophyllide in the chloroplast. chlorophyllide-a:NADP+ oxidoreductase (EC 1.3.1.75), encoded by ATTanz_1_5G26230. KEGG R06896; MetaNetX MNXR151370.
- NADPH + O2, oxygen + H+, proton + Chlorophyllide a → H2O, water + NADP+ + 7(1)-Hydroxychlorophyllide_a in the chloroplast. chlorophyllide-a,NADPH:oxygen 7(1)-oxidoreductase (hydroxylating) (EC 1.14.13.122), encoded by ATTanz_1_1G42380. KEGG R08203; MetaNetX MNXR191314.
- O2, oxygen + 4 H+, proton + 4 Fe2+ ⇌ 2 H2O, water + 4 Fe3+ in the chloroplast. Fe(II):oxygen oxidoreductase; (EC 1.16.3.1), encoded by At2g40300 or At3g11050 or At3g56090 or At5g01600. Rhea 11148, 11149; KEGG R00078; MetaNetX MNXR99561.
- NADPH + O2, oxygen + H+, proton + 7(1)-Hydroxychlorophyllide_a → 2 H2O, water + NADP+ + Chlorophyllide_b in the chloroplast. 7(1)-hydroxychlorophyllide-a,NADPH:oxygen 7(1)-oxidoreductase (EC 1.14.13.122), encoded by ATTanz_1_1G42380. KEGG R08204; MetaNetX MNXR191852.
- 2 H+, proton + [PR010401] Phytyl_diphosphate + Chlorophyllide_b ⇌ Diphosphate, Pyrophosphate + [PR010401] Chlorophyll_b in the chloroplast. chlorophyll synthase (EC 2.5.1.62), encoded by ATTanz_1_3G47550. KEGG R09067; MetaNetX MNXR153196.
- H+, proton + Chlorophyllide a + [PR010401] Phytyl_diphosphate ⇌ Diphosphate, Pyrophosphate + [PR010401] Chlorophyll_a in the chloroplast. chlorophyll synthase (EC 2.5.1.62), encoded by ATTanz_1_3G47550. KEGG R06284; MetaNetX MNXR192198.
- NAD+ + 7(1)-Hydroxychlorophyll_a ⇌ NADH + [PR010401] Chlorophyll_b in the chloroplast. chlorophyllide b reductase d0 (EC 1.1.1.294), encoded by ATTanz_1_5G13710. KEGG R09069; MetaNetX MNXR191350.
- NADP+ + 7(1)-Hydroxychlorophyll_a ⇌ NADPH + [PR010401] Chlorophyll_b in the chloroplast. chlorophyllide b reductase d0 (EC 1.1.1.294), encoded by ATTanz_1_5G13710. KEGG R09070; MetaNetX MNXR191352.
- NAD+ + 7(1)-Hydroxychlorophyllide_a ⇌ NADH + H+, proton + Chlorophyllide_b in the chloroplast. chlorophyllide b reductase d0 (EC 1.1.1.294), encoded by ATTanz_1_5G13710. KEGG R08914; MetaNetX MNXR191337.
- 2 NADPH + 2 O2, oxygen + 2 H+, proton + Chlorophyllide a → 3 H2O, water + 2 NADP+ + Chlorophyllide_b in the chloroplast. chlorophyllide-a oxygenase (EC 1.14.13.122), encoded by ATTanz_1_1G42380. KEGG R10080; MetaNetX MNXR191385.
- NADP+ + 7(1)-Hydroxychlorophyllide_a ⇌ NADPH + H+, proton + Chlorophyllide_b in the chloroplast. chlorophyllide b reductase d0 (EC 1.1.1.294), encoded by ATTanz_1_5G13710. KEGG R08915; MetaNetX MNXR191339.
- 4 H+, proton + Uroporphyrinogen_III → 4 CO2, carbon dioxide + Coproporphyrinogen_III in the chloroplast. uroporphyrinogen III decarboxylase d0 (EC 4.1.1.37), encoded by ATTanz_1_2G39700 or ATTanz_1_3G23990. Rhea 19865, 19866; KEGG R03197; MetaNetX MNXR105140.
- O2, oxygen + 2 H+, proton + Coproporphyrinogen_III → 2 H2O, water + 2 CO2, carbon dioxide + Protoporphyrinogen_IX in the chloroplast. coproporphyrinogen III oxidase d0 (EC 1.3.3.3), encoded by ATTanz_1_1G12340. Rhea 18257, 18258; KEGG R03220; MetaNetX MNXR96880.
- 3 O2, oxygen + Protoporphyrinogen_IX → 3 Hydrogen peroxide + Protoporphyrin in the chloroplast. protoporphyrinogen-IX:oxygen oxidoreductase (EC 1.3.3.4), encoded by ATTanz_1_4G11850. Rhea 25576, 25577; KEGG R03222; MetaNetX MNXR195547.
- Protoporphyrin + Fe2+ ⇌ 2 H+, proton + Heme in the chloroplast. protoheme ferro-lyase (protoporphyrin-forming) (EC 4.98.1.1), encoded by At2g30390 or At5g26030. Rhea 22584, 22585; KEGG R00310; MetaNetX MNXR99471.
- NADPH + O2, oxygen + H+, proton + Magnesium protoporphyrin monomethyl ester → H2O, water + NADP+ + 13(1)-Hydroxy-magnesium-protoporphyrin IX 13-monomethyl ester in the chloroplast. magnesium-protoporphyrin IX monomethyl ester (oxidative) cyclase (EC 1.14.13.81), encoded by ATTanz_1_3G52440. Rhea 24272, 24273; KEGG R06265; MetaNetX MNXR145697.
- NADPH + O2, oxygen + H+, proton + 13(1)-Hydroxy-magnesium-protoporphyrin IX 13-monomethyl ester → 2 H2O, water + NADP+ + 13(1)-Oxo-magnesium-protoporphyrin IX 13-monomethyl ester in the chloroplast. magnesium-protoporphyrin IX monomethyl ester (oxidative) cyclase (EC 1.14.13.81), encoded by ATTanz_1_3G52440. Rhea 20541, 20542; KEGG R06266; MetaNetX MNXR101719.
- NADPH + O2, oxygen + 13(1)-Oxo-magnesium-protoporphyrin IX 13-monomethyl ester → 2 H2O, water + NADP+ + Divinylprotochlorophyllide in the chloroplast. magnesium-protoporphyrin IX monomethyl ester (oxidative) cyclase (EC 1.14.13.81), encoded by ATTanz_1_3G52440. KEGG R06267; MetaNetX MNXR145689.
- S-Adenosylmethionine + Magnesium_protoporphyrin ⇌ Adenosylhomocysteine + Magnesium protoporphyrin monomethyl ester in the chloroplast. S-adenosyl-L-methionine:magnesium-protoporphyrin-IX O-methyltransferase (EC 2.1.1.11), encoded by ATTanz_1_4G32050. KEGG R04237; MetaNetX MNXR145699.
- Adenosine 5-triphosphate + Glutamate + tRNA(Glu) → Diphosphate, Pyrophosphate + Adenosine 5-monophosphate + L-Glutamyl-tRNA(Glu) in the chloroplast. glutamate-tRNA synthetase (EC 6.1.1.17), no gene assigned. KEGG R05578; MetaNetX MNXR145081.